Cardiolipin Biosynthesis CL(i-14:0/i-14:0/i-14:0/a-13:0) (SMP0062437, PW063389)

Organism: Homo sapiens
Category: Disease

Summary
Cardiolipin (CL) is an important component of the inner mitochondrial membrane where it constitutes about 20% of the total lipid composition. It is essential for the optimal function of numerous enzymes that are involved in mitochondrial energy metabolism. (Wikipedia) Cardiolipin biosynthesis occurs mainly in the mitochondria, but there also exists an alternative synthesis route for CDP-diacylglycerol that takes place in the endoplasmic reticulum. This second route may supplement this pathway. All membrane-localized enzymes are coloured dark green in the image. First, dihydroxyacetone phosphate (or glycerone phosphate) from glycolysis is used by the cytosolic enzyme glycerol-3-phosphate dehydrogenase [NAD(+)] to synthesize sn-glycerol 3-phosphate. Second, the mitochondrial outer membrane enzyme glycerol-3-phosphate acyltransferase esterifies an acyl-group to the sn-1 position of sn-glycerol 3-phosphate to form 1-acyl-sn-glycerol 3-phosphate (lysophosphatidic acid or LPA). Third, the enzyme 1-acyl-sn-glycerol-3-phosphate acyltransferase converts LPA into phosphatidic acid (PA or 1,2-diacyl-sn-glycerol 3-phosphate) by esterifying an acyl-group to the sn-2 position of the glycerol backbone. PA is then transferred to the inner mitochondrial membrane to continue cardiolipin synthesis. Fourth, magnesium-dependent phosphatidate cytidylyltransferase catalyzes the conversion of PA into CDP-diacylglycerol. Fifth, CDP-diacylglycerol--glycerol-3-phosphate 3-phosphatidyltransferase synthesizes phosphatidylglycerophosphate (PGP). Sixth, phosphatidylglycerophosphatase and protein-tyrosine phosphatase dephosphorylates PGP to form phosphatidylglycerol (PG). Last, cardiolipin synthase catalyzes the synthesis of cardiolipin by transferring a phosphatidyl group from a second CDP-diacylglycerol to PG. It requires a divalent metal cation cofactor. Newly synthesized cardiolipins undergo remodeling, a process carried out by the enzyme tafazzin. A mutated tafazzin gene disrupts this post-synthetic remodeling and causes Barth syndrome (BTHS), an X-linked human disease (PMID: 16973164). BTHS patients seem to lack acyl specificity and consequently, many potential cardiolipin species can exist (PMID: 16226238).

Reactions and transport
1. NADH + Dihydroxyacetone phosphate + Hydrogen Ion => NAD + Glycerol 3-phosphate; enzyme: Glycerol-3-phosphate dehydrogenase [NAD(+)], cytoplasmic (GPD1)
2. Isotetradecanoyl-CoA + Glycerol 3-phosphate => Coenzyme A + LPA(i-14:0/0:0); enzyme: Glycerol-3-phosphate acyltransferase 1, mitochondrial (GPAM)
3. LPA(i-14:0/0:0) + Isotetradecanoyl-CoA => Coenzyme A + PA(i-14:0/i-14:0); enzyme: 1-acyl-sn-glycerol-3-phosphate acyltransferase epsilon (AGPAT5)
4. PA(i-14:0/i-14:0) + Cytidine triphosphate => CDP-DG(i-14:0/i-14:0) + Pyrophosphate; enzyme: Phosphatidate cytidylyltransferase 2 (CDS2); EC 2.7.7.41
5. CDP-DG(i-14:0/i-14:0) + Glycerol 3-phosphate => Cytidine monophosphate + PGP(i-14:0/i-14:0); enzyme: CDP-diacylglycerol--glycerol-3-phosphate 3-phosphatidyltransferase, mitochondrial (PGS1); EC 2.7.8.5
6. PGP(i-14:0/i-14:0) + Water => PG(i-14:0/i-14:0) + Phosphate; enzyme: Phosphatidylglycerophosphatase and protein-tyrosine phosphatase 1 (PTPMT1)
7. PG(i-14:0/i-14:0) + CDP-DG(i-14:0/a-13:0) => Cytidine monophosphate + CL(i-14:0/i-14:0/i-14:0/a-13:0); enzyme: Cardiolipin synthase (CRLS1)

Linked pathways
Glycolysis via Dihydroxyacetone phosphate

Proteins
Phosphatidate cytidylyltransferase 2 (CDS2, O95674); Cardiolipin synthase (CRLS1, Q9UJA2); CDP-diacylglycerol--glycerol-3-phosphate 3-phosphatidyltransferase, mitochondrial (PGS1, Q32NB8); Glycerol-3-phosphate acyltransferase 1, mitochondrial (GPAM, Q9HCL2); Glycerol-3-phosphate dehydrogenase [NAD(+)], cytoplasmic (GPD1, P21695); Phosphatidylglycerophosphatase and protein-tyrosine phosphatase 1 (PTPMT1, Q8WUK0); 1-acyl-sn-glycerol-3-phosphate acyltransferase epsilon (AGPAT5, Q9NUQ2)

Metabolites
CDP-DG(i-14:0/a-13:0); CDP-DG(i-14:0/i-14:0); CL(i-14:0/i-14:0/i-14:0/a-13:0); Coenzyme A; Cytidine monophosphate; Cytidine triphosphate; Dihydroxyacetone phosphate; Glycerol 3-phosphate; Hydrogen Ion; Isotetradecanoyl-CoA; LPA(i-14:0/0:0); NAD; NADH; PA(i-14:0/i-14:0); PG(i-14:0/i-14:0); PGP(i-14:0/i-14:0); Phosphate; Pyrophosphate; Water

References
PMID 16678169, PMID 21173190, PMID 22409430, PMID 18238778, PMID 16460752, PMID 24549054, PMID 7772607, PMID 14702039, PMID 17974005